# Cardiolipin Biosynthesis CL(i-13:0/a-13:0/i-14:0/i-19:0) (SMP0055420, PW056337)

Organism: Homo sapiens
Category: Disease

## Steps
1. NADH + Dihydroxyacetone phosphate + Hydrogen Ion => NAD + Glycerol 3-phosphate; enzyme: Glycerol-3-phosphate dehydrogenase [NAD(+)], cytoplasmic (GPD1)
2. Isotridecanoyl-CoA + Glycerol 3-phosphate => Coenzyme A + LPA(i-13:0/0:0); enzyme: Glycerol-3-phosphate acyltransferase 1, mitochondrial (GPAM)
3. Anteisotridecanoyl-CoA + LPA(i-13:0/0:0) => Coenzyme A + PA(i-13:0/a-13:0); enzyme: 1-acyl-sn-glycerol-3-phosphate acyltransferase epsilon (AGPAT5)
4. Cytidine triphosphate + PA(i-13:0/a-13:0) => CDP-DG(i-13:0/a-13:0) + Pyrophosphate; enzyme: Phosphatidate cytidylyltransferase 2 (CDS2); EC 2.7.7.41
5. CDP-DG(i-13:0/a-13:0) + Glycerol 3-phosphate => Cytidine monophosphate + PGP(i-13:0/a-13:0); enzyme: CDP-diacylglycerol--glycerol-3-phosphate 3-phosphatidyltransferase, mitochondrial (PGS1); EC 2.7.8.5
6. PGP(i-13:0/a-13:0) + Water => PG(i-13:0/a-13:0) + Phosphate; enzyme: Phosphatidylglycerophosphatase and protein-tyrosine phosphatase 1 (PTPMT1)
7. CDP-DG(i-14:0/i-19:0) + PG(i-13:0/a-13:0) => Cytidine monophosphate + CL(i-13:0/a-13:0/i-14:0/i-19:0); enzyme: Cardiolipin synthase (CRLS1)

## Linked pathways
Glycolysis via Dihydroxyacetone phosphate

## Proteins
Phosphatidate cytidylyltransferase 2 (CDS2, O95674); Cardiolipin synthase (CRLS1, Q9UJA2); CDP-diacylglycerol--glycerol-3-phosphate 3-phosphatidyltransferase, mitochondrial (PGS1, Q32NB8); Glycerol-3-phosphate acyltransferase 1, mitochondrial (GPAM, Q9HCL2); Glycerol-3-phosphate dehydrogenase [NAD(+)], cytoplasmic (GPD1, P21695); Phosphatidylglycerophosphatase and protein-tyrosine phosphatase 1 (PTPMT1, Q8WUK0); 1-acyl-sn-glycerol-3-phosphate acyltransferase epsilon (AGPAT5, Q9NUQ2)

## Metabolites
Anteisotridecanoyl-CoA; CDP-DG(i-13:0/a-13:0); CDP-DG(i-14:0/i-19:0); CL(i-13:0/a-13:0/i-14:0/i-19:0); Coenzyme A; Cytidine monophosphate; Cytidine triphosphate; Dihydroxyacetone phosphate; Glycerol 3-phosphate; Hydrogen Ion; Isotridecanoyl-CoA; LPA(i-13:0/0:0); NAD; NADH; PA(i-13:0/a-13:0); PG(i-13:0/a-13:0); PGP(i-13:0/a-13:0); Phosphate; Pyrophosphate; Water

## Description
Cardiolipin (CL) is an important component of the inner mitochondrial membrane where it constitutes about 20% of the total lipid composition. It is essential for the optimal function of numerous enzymes that are involved in mitochondrial energy metabolism. (Wikipedia) Cardiolipin biosynthesis occurs mainly in the mitochondria, but there also exists an alternative synthesis route for CDP-diacylglycerol that takes place in the endoplasmic reticulum. This second route may supplement this pathway. All membrane-localized enzymes are coloured dark green in the image. First, dihydroxyacetone phosphate (or glycerone phosphate) from glycolysis is used by the cytosolic enzyme glycerol-3-phosphate dehydrogenase [NAD(+)] to synthesize sn-glycerol 3-phosphate. Second, the mitochondrial outer membrane enzyme glycerol-3-phosphate acyltransferase esterifies an acyl-group to the sn-1 position of sn-glycerol 3-phosphate to form 1-acyl-sn-glycerol 3-phosphate (lysophosphatidic acid or LPA). Third, the enzyme 1-acyl-sn-glycerol-3-phosphate acyltransferase converts LPA into phosphatidic acid (PA or 1,2-diacyl-sn-glycerol 3-phosphate) by esterifying an acyl-group to the sn-2 position of the glycerol backbone. PA is then transferred to the inner mitochondrial membrane to continue cardiolipin synthesis. Fourth, magnesium-dependent phosphatidate cytidylyltransferase catalyzes the conversion of PA into CDP-diacylglycerol. Fifth, CDP-diacylglycerol--glycerol-3-phosphate 3-phosphatidyltransferase synthesizes phosphatidylglycerophosphate (PGP). Sixth, phosphatidylglycerophosphatase and protein-tyrosine phosphatase dephosphorylates PGP to form phosphatidylglycerol (PG). Last, cardiolipin synthase catalyzes the synthesis of cardiolipin by transferring a phosphatidyl group from a second CDP-diacylglycerol to PG. It requires a divalent metal cation cofactor. Newly synthesized cardiolipins undergo remodeling, a process carried out by the enzyme tafazzin. A mutated tafazzin gene disrupts this post-synthetic remodeling and causes Barth syndrome (BTHS), an X-linked human disease (PMID: 16973164). BTHS patients seem to lack acyl specificity and consequently, many potential cardiolipin species can exist (PMID: 16226238).

## References
PMID 16678169, PMID 21173190, PMID 22409430, PMID 18238778, PMID 16460752, PMID 24549054, PMID 7772607, PMID 14702039, PMID 17974005